AGORA2 Hafnia alvei FB1: Glycerophospholipid metabolism (part 2 of 2)
Organism: Hafnia alvei FB1
190 reactions and 33 genes.
Reactions are grouped by the subsystem they have in other AGORA2 strains.

98. anteisoheptadecanoyl-CDPdiacylglycerolsn-glycerol-3-phosphate 3-phosphatidyltransferase (PGSAAI17), EC 2.7.8.5
   CDP-1,2-dianteisoheptadecanoylglycerol (14-methyl-hexadecanoyl, anteiso-C17) + Glycerol 3-phosphate → CMP + H+ + Phosphatidylglycerophosphate (14-methyl-hexadecanoyl, anteiso-C17)  (cytoplasm)
   Genes: AT03_RS08905 or AT03_RS04525
   MetaNetX MNXR28717

99. anteisoheptadecanoyl-Phosphatidylglycerophosphate phosphohydrolase (PGPPAI17), EC 3.1.3.27
   H2O + Phosphatidylglycerophosphate (14-methyl-hexadecanoyl, anteiso-C17) → Phosphatidylglycerol (14-methyl-hexadecanoyl, anteiso-C17) + phosphate  (cytoplasm)
   Genes: AT03_RS16700 or AT03_RS12905
   MetaNetX MNXR28723

100. anteisoheptadecanoyl-CDPdiacylglycerol-serine O-phosphatidyltransferase (PSSAAI17), EC 2.7.8.8
   CDP-1,2-dianteisoheptadecanoylglycerol (14-methyl-hexadecanoyl, anteiso-C17) + L-serine → CMP + H+ + Phosphatidylserine (14-methyl-hexadecanoyl, anteiso-C17)  (cytoplasm)
   Genes: AT03_RS18630
   MetaNetX MNXR28684

101. anteisoheptadecanoyl-phosphatidylserine decarboxylase (PSDAI17), EC 4.1.1.65
   H+ + Phosphatidylserine (14-methyl-hexadecanoyl, anteiso-C17) → CO2 + Phosphatidylethanolamine (14-methyl-hexadecanoyl, anteiso-C17)  (cytoplasm)
   Genes: AT03_RS03130
   MetaNetX MNXR28690

102. isotetradecanoyl-glycerol-3-phosphate O-acyltransferase (G3PATI14), EC 2.3.1.15
   Glycerol 3-phosphate + H+ + fa1coa,Iso-C14:0 CoA Isotetradecanoyl-CoA → 1-isotetradecanoyl-sn-glycerol 3-phosphate (12-methyl-tridecanoyl, iso-C14) + CoA  (cytoplasm)
   Genes: AT03_RS02565 or (AT03_RS03930 and AT03_RS12970)
   MetaNetX MNXR28664

103. isotetradecanoyl-1-acylglycerol-3-phosphate O-acyltransferase (ACOAAGPATI14), EC 2.3.1.51
   1-isotetradecanoyl-sn-glycerol 3-phosphate (12-methyl-tridecanoyl, iso-C14) + fa1coa,Iso-C14:0 CoA Isotetradecanoyl-CoA → CoA + H+ + 1,2-diisotetradecanoyl-sn-glycerol 3-phosphate (12-methyl-tridecanoyl, iso-C14)  (cytoplasm)
   Genes: AT03_RS02465 or AT03_RS04515
   MetaNetX MNXR28673

104. isotetradecanoyl-phosphatidate cytidylyltransferase (DASYNI14), EC 2.7.7.41
   CTP + H+ + 1,2-diisotetradecanoyl-sn-glycerol 3-phosphate (12-methyl-tridecanoyl, iso-C14) → CDP-1,2-diisotetradecanoylglycerol (12-methyl-tridecanoyl, iso-C14) + Diphosphate  (cytoplasm)
   Genes: AT03_RS17440 or AT03_RS04520
   MetaNetX MNXR80503

105. isotetradecanoyl-CDPdiacylglycerolsn-glycerol-3-phosphate 3-phosphatidyltransferase (PGSAI14), EC 2.7.8.5
   CDP-1,2-diisotetradecanoylglycerol (12-methyl-tridecanoyl, iso-C14) + Glycerol 3-phosphate → CMP + H+ + Phosphatidylglycerophosphate (12-methyltridecanoyl, iso-C14)  (cytoplasm)
   Genes: AT03_RS08905 or AT03_RS04525
   MetaNetX MNXR28718

106. isotetradecanoyl-Phosphatidylglycerophosphate phosphohydrolase (PGPPI14), EC 3.1.3.27
   H2O + Phosphatidylglycerophosphate (12-methyltridecanoyl, iso-C14) → Phosphatidylglycerol (12-methyltridecanoyl, iso-C14) + phosphate  (cytoplasm)
   Genes: AT03_RS16700 or AT03_RS12905
   MetaNetX MNXR28724

107. isotetradecanoyl-CDPdiacylglycerol-serine O-phosphatidyltransferase (PSSAI14), EC 2.7.8.8
   CDP-1,2-diisotetradecanoylglycerol (12-methyl-tridecanoyl, iso-C14) + L-serine → CMP + H+ + Phosphatidylserine (12-methyl-tridecanoyl, iso-C14)  (cytoplasm)
   Genes: AT03_RS18630
   MetaNetX MNXR28685

108. isotetradecanoyl-phosphatidylserine decarboxylase (PSDI14), EC 4.1.1.65
   H+ + Phosphatidylserine (12-methyl-tridecanoyl, iso-C14) → CO2 + Phosphatidylethanolamine (12-methyl-tridecanoyl, iso-C14)  (cytoplasm)
   Genes: AT03_RS03130
   MetaNetX MNXR28691

109. isopentadecanoyl-glycerol-3-phosphate O-acyltransferase (G3PATI15), EC 2.3.1.15
   Glycerol 3-phosphate + H+ + fa3coa,Iso-C15:0 CoA Isopentadecanoyl-CoA → 1-isopentadecanoyl-sn-glycerol 3-phosphate (13-methyl-tetradecanoyl, iso-C15) + CoA  (cytoplasm)
   Genes: AT03_RS02565 or (AT03_RS12970 and AT03_RS03930)
   MetaNetX MNXR28665

110. isopentadecanoyl-1-acylglycerol-3-phosphate O-acyltransferase (ACOAAGPATI15), EC 2.3.1.51
   1-isopentadecanoyl-sn-glycerol 3-phosphate (13-methyl-tetradecanoyl, iso-C15) + fa3coa,Iso-C15:0 CoA Isopentadecanoyl-CoA → CoA + H+ + 1,2-diisopentadecanoyl-sn-glycerol 3-phosphate (13-methyl-tetradecanoyl, iso-C15)  (cytoplasm)
   Genes: AT03_RS02465 or AT03_RS04515
   MetaNetX MNXR28674

111. isopentadecanoyl-phosphatidate cytidylyltransferase (DASYNI15), EC 2.7.7.41
   CTP + H+ + 1,2-diisopentadecanoyl-sn-glycerol 3-phosphate (13-methyl-tetradecanoyl, iso-C15) → CDP-1,2-diisopentadecanoylglycerol (13-methyl-tetradecanoyl, iso-C15) + Diphosphate  (cytoplasm)
   Genes: AT03_RS04520 or AT03_RS17440
   MetaNetX MNXR80504

112. isopentadecanoyl-CDPdiacylglycerolsn-glycerol-3-phosphate 3-phosphatidyltransferase (PGSAI15), EC 2.7.8.5
   CDP-1,2-diisopentadecanoylglycerol (13-methyl-tetradecanoyl, iso-C15) + Glycerol 3-phosphate → CMP + H+ + Phosphatidylglycerophosphate (13-methyltetradecanoyl, iso-C15)  (cytoplasm)
   Genes: AT03_RS04525 or AT03_RS08905
   MetaNetX MNXR28719

113. isopentadecanoyl-Phosphatidylglycerophosphate phosphohydrolase (PGPPI15), EC 3.1.3.27
   H2O + Phosphatidylglycerophosphate (13-methyltetradecanoyl, iso-C15) → Phosphatidylglycerol (13-methyltetradecanoyl, iso-C15) + phosphate  (cytoplasm)
   Genes: AT03_RS16700 or AT03_RS12905
   MetaNetX MNXR28725

114. isopentadecanoyl-CDPdiacylglycerol-serine O-phosphatidyltransferase (PSSAI15), EC 2.7.8.8
   CDP-1,2-diisopentadecanoylglycerol (13-methyl-tetradecanoyl, iso-C15) + L-serine → CMP + H+ + Phosphatidylserine (13-methyl-tetradecanoyl, iso-C15)  (cytoplasm)
   Genes: AT03_RS18630
   MetaNetX MNXR28686

115. isopentadecanoyl-phosphatidylserine decarboxylase (PSDI15), EC 4.1.1.65
   H+ + Phosphatidylserine (13-methyl-tetradecanoyl, iso-C15) → CO2 + Phosphatidylethanolamine (13-methyl-tetradecanoyl, iso-C15)  (cytoplasm)
   Genes: AT03_RS03130
   MetaNetX MNXR28692

116. isohexadecanoyl-glycerol-3-phosphate O-acyltransferase (G3PATI16), EC 2.3.1.15
   Glycerol 3-phosphate + H+ + fa6coa,Iso-C16:0 CoA Isohexadecanoyl-CoA → 1-isohexadecanoyl-sn-glycerol 3-phosphate (14-methyl-pentadecanoyl, iso-C16) + CoA  (cytoplasm)
   Genes: AT03_RS02565 or (AT03_RS03930 and AT03_RS12970)
   MetaNetX MNXR28667

117. isohexadecanoyl-1-acylglycerol-3-phosphate O-acyltransferase (ACOAAGPATI16), EC 2.3.1.51
   1-isohexadecanoyl-sn-glycerol 3-phosphate (14-methyl-pentadecanoyl, iso-C16) + fa6coa,Iso-C16:0 CoA Isohexadecanoyl-CoA → CoA + H+ + 1,2-diisohexadecanoyl-sn-glycerol 3-phosphate (14-methyl-pentadecanoyl, iso-C16)  (cytoplasm)
   Genes: AT03_RS04515 or AT03_RS02465
   MetaNetX MNXR28676

118. isohexadecanoyl-phosphatidate cytidylyltransferase (DASYNI16), EC 2.7.7.41
   CTP + H+ + 1,2-diisohexadecanoyl-sn-glycerol 3-phosphate (14-methyl-pentadecanoyl, iso-C16) → CDP-1,2-diisohexadecanoylglycerol (14-methyl-pentadecanoyl, iso-C16) + Diphosphate  (cytoplasm)
   Genes: AT03_RS04520 or AT03_RS17440
   MetaNetX MNXR80506

119. isohexadecanoyl-CDPdiacylglycerolsn-glycerol-3-phosphate 3-phosphatidyltransferase (PGSAI16), EC 2.7.8.5
   CDP-1,2-diisohexadecanoylglycerol (14-methyl-pentadecanoyl, iso-C16) + Glycerol 3-phosphate → CMP + H+ + Phosphatidylglycerophosphate (14-methylpentadecanoyl, iso-C16)  (cytoplasm)
   Genes: AT03_RS04525 or AT03_RS08905
   MetaNetX MNXR28721

120. isohexadecanoyl-Phosphatidylglycerophosphate phosphohydrolase (PGPPI16), EC 3.1.3.27
   H2O + Phosphatidylglycerophosphate (14-methylpentadecanoyl, iso-C16) → Phosphatidylglycerol (14-methylpentadecanoyl, iso-C16) + phosphate  (cytoplasm)
   Genes: AT03_RS16700 or AT03_RS12905
   MetaNetX MNXR28727

121. isohexadecanoyl-CDPdiacylglycerol-serine O-phosphatidyltransferase (PSSAI16), EC 2.7.8.8
   CDP-1,2-diisohexadecanoylglycerol (14-methyl-pentadecanoyl, iso-C16) + L-serine → CMP + H+ + Phosphatidylserine (14-methyl-pentadecanoyl, iso-C16)  (cytoplasm)
   Genes: AT03_RS18630
   MetaNetX MNXR28688

122. isohexadecanoyl-phosphatidylserine decarboxylase (PSDI16), EC 4.1.1.65
   H+ + Phosphatidylserine (14-methyl-pentadecanoyl, iso-C16) → CO2 + Phosphatidylethanolamine (14-methyl-pentadecanoyl, iso-C16)  (cytoplasm)
   Genes: AT03_RS03130
   MetaNetX MNXR28694

123. isoheptadecanoyl-glycerol-3-phosphate O-acyltransferase (G3PATI17), EC 2.3.1.15
   Glycerol 3-phosphate + fa11coa, Iso-C17:0 CoA Isoheptadecanoyl-CoA → 1-isoheptadecanoyl-sn-glycerol 3-phosphate (15-methyl-hexadecanoyl, iso-C17) + CoA  (cytoplasm)
   Genes: AT03_RS02565 or (AT03_RS03930 and AT03_RS12970)
   MetaNetX MNXR28662

124. isoheptadecanoyl-1-acylglycerol-3-phosphate O-acyltransferase (ACOAAGPATI17), EC 2.3.1.51
   1-isoheptadecanoyl-sn-glycerol 3-phosphate (15-methyl-hexadecanoyl, iso-C17) + fa11coa, Iso-C17:0 CoA Isoheptadecanoyl-CoA → CoA + 1,2-diisoheptadecanoyl-sn-glycerol 3-phosphate (15-methyl-hexadecanoyl, iso-C17)  (cytoplasm)
   Genes: AT03_RS04515 or AT03_RS02465
   MetaNetX MNXR28672

125. isoheptadecanoyl-phosphatidate cytidylyltransferase (DASYNI17), EC 2.7.7.41
   CTP + H+ + 1,2-diisoheptadecanoyl-sn-glycerol 3-phosphate (15-methyl-hexadecanoyl, iso-C17) → CDP-1,2-diisoheptadecanoylglycerol (15-methyl-hexadecanoyl, iso-C17) + Diphosphate  (cytoplasm)
   Genes: AT03_RS04520 or AT03_RS17440
   MetaNetX MNXR80501

126. isoheptadecanoyl-CDPdiacylglycerolsn-glycerol-3-phosphate 3-phosphatidyltransferase (PGSAI17), EC 2.7.8.5
   CDP-1,2-diisoheptadecanoylglycerol (15-methyl-hexadecanoyl, iso-C17) + Glycerol 3-phosphate → CMP + H+ + Phosphatidylglycerophosphate (15-methyl-hexadecanoyl, iso-C17)  (cytoplasm)
   Genes: AT03_RS08905 or AT03_RS04525
   MetaNetX MNXR28716

127. isoheptadecanoyl-Phosphatidylglycerophosphate phosphohydrolase (PGPPI17), EC 3.1.3.27
   H2O + Phosphatidylglycerophosphate (15-methyl-hexadecanoyl, iso-C17) → Phosphatidylglycerol (15-methyl-hexadecanoyl, iso-C17) + phosphate  (cytoplasm)
   Genes: AT03_RS16700 or AT03_RS12905
   MetaNetX MNXR28722

128. isoheptadecanoyl-CDPdiacylglycerol-serine O-phosphatidyltransferase (PSSAI17), EC 2.7.8.8
   CDP-1,2-diisoheptadecanoylglycerol (15-methyl-hexadecanoyl, iso-C17) + L-serine → CMP + H+ + Phosphatidylserine (15-methyl-hexadecanoyl, iso-C17)  (cytoplasm)
   Genes: AT03_RS18630
   MetaNetX MNXR28683

129. isoheptadecanoyl-phosphatidylserine decarboxylase (PSDI17), EC 4.1.1.65
   H+ + Phosphatidylserine (15-methyl-hexadecanoyl, iso-C17) → CO2 + Phosphatidylethanolamine (15-methyl-hexadecanoyl, iso-C17)  (cytoplasm)
   Genes: AT03_RS03130
   MetaNetX MNXR28689

130. glycerol-3-phosphate cytidylyltransferase (G3PCT), EC 2.7.7.39
   CTP + Glycerol 3-phosphate + H+ → CDPglycerol + Diphosphate  (cytoplasm)
   Genes: AT03_RS13945 or AT03_RS00180
   MetaNetX MNXR99874

131. Glycerol-3-Phosphate Dehydrogenase (NAD) (G3PD1), EC 1.1.1.94
   Glycerol 3-phosphate + NAD+ ⇌ Dihydroxyacetone phosphate + H+ + NADH  (cytoplasm)
   Genes: AT03_RS01320
   MetaNetX MNXR2438

132. Alkaline Phosphatase (ALKP), EC 3.1.3.1
   Dihydroxyacetone phosphate + H2O → glycerone + phosphate  (cytoplasm)
   Genes: AT03_RS04730
   MetaNetX MNXR662

133. glycerol-3-phosphate dehydrogenase (NADP) (G3PD2), EC 1.1.1.94
   Glycerol 3-phosphate + NADP+ → Dihydroxyacetone phosphate + H+ + NADPH  (cytoplasm)
   Genes: AT03_RS01320
   Rhea 11099; KEGG R00844; MetaNetX MNXR99877

134. glycerol-3-phosphate dehydrogenase (ubiquinone-8) (G3PD5), EC 1.1.99.5
   Glycerol 3-phosphate + Ubiquinone-8 → Dihydroxyacetone phosphate + Ubiquinol-8  (cytoplasm)
   Genes: AT03_RS20770 or (AT03_RS19595 and AT03_RS19600)
   MetaNetX MNXR69074

135. glycerol-3-phosphate dehydrogenase (menaquinone-8) (G3PD6), EC 1.1.99.5
   Glycerol 3-phosphate + Menaquinone 8 → Dihydroxyacetone phosphate + Menaquinol 8  (cytoplasm)
   Genes: AT03_RS20770 or (AT03_RS19595 and AT03_RS19600)
   MetaNetX MNXR26706

136. glycerol-3-phosphate dehydrogenase (demethylmenaquinone-8) (G3PD7), EC 1.1.99.5
   2-Demethylmenaquinone 8 + Glycerol 3-phosphate → 2-Demethylmenaquinol 8 + Dihydroxyacetone phosphate  (cytoplasm)
   Genes: AT03_RS20770 or (AT03_RS19600 and AT03_RS19595)
   MetaNetX MNXR69075

137. glycerol 3 phosphate dehydrogenase FAD irreversible (G3PD8i)
   FAD + Glycerol 3-phosphate → Dihydroxyacetone phosphate + FADH2  (cytoplasm)
   Genes: AT03_RS19595 or AT03_RS20770 or AT03_RS19600

138. Phosphatidylserine syntase (n-C14:0) (PSSA140), EC 2.7.8.8
   CDP-1,2-ditetradecanoylglycerol + L-serine → CMP + H+ + phosphatidylserine (ditetradecanoyl, n-C14:0)  (cytoplasm)
   Genes: AT03_RS18630
   MetaNetX MNXR69813

139. Phosphatidylserine decarboxylase (n-C14:0) (PSD140), EC 4.1.1.65
   H+ + phosphatidylserine (ditetradecanoyl, n-C14:0) → CO2 + phosphatidylethanolamine (ditetradecanoyl, n-C14:0)  (cytoplasm)
   Genes: AT03_RS03130
   MetaNetX MNXR69802

140. diacylglycerol kinase (n-C12:0) (DAGK120), EC 2.7.1.107
   1,2-Diacyl-sn-glycerol (didodecanoyl, n-C12:0) + ATP → ADP + H+ + 1,2-didodecanoyl-sn-glycerol 3-phosphate  (cytoplasm)
   Genes: AT03_RS02570
   MetaNetX MNXR94179

141. diacylglycerol kinase (n-C14:0) (DAGK140), EC 2.7.1.107
   1,2-Diacyl-sn-glycerol (ditetradecanoyl, n-C14:0) + ATP → ADP + H+ + 1,2-ditetradecanoyl-sn-glycerol 3-phosphate  (cytoplasm)
   Genes: AT03_RS02570
   MetaNetX MNXR94180

142. diacylglycerol kinase (n-C14:1) (DAGK141), EC 2.7.1.107
   1,2-Diacyl-sn-glycerol (ditetradec-7-enoyl, n-C14:1) + ATP → ADP + H+ + 1,2-ditetradec-7-enoyl-sn-glycerol 3-phosphate  (cytoplasm)
   Genes: AT03_RS02570
   MetaNetX MNXR94181

143. diacylglycerol kinase (n-C16:0) (DAGK160), EC 2.7.1.107
   1,2-Diacyl-sn-glycerol (dihexadecanoyl, n-C16:0) + ATP → ADP + H+ + 1,2-dihexadecanoyl-sn-glycerol 3-phosphate  (cytoplasm)
   Genes: AT03_RS02570
   MetaNetX MNXR82117

144. diacylglycerol kinase (n-C16:1) (DAGK161), EC 2.7.1.107
   1,2-Diacyl-sn-glycerol (dihexadec-9-enoyl, n-C16:1) + ATP → ADP + H+ + 1,2-dihexadec-9-enoyl-sn-glycerol 3-phosphate  (cytoplasm)
   Genes: AT03_RS02570
   MetaNetX MNXR94182

145. diacylglycerol kinase (n-C18:0) (DAGK180), EC 2.7.1.107
   1,2-Diacyl-sn-glycerol (dioctadecanoyl, n-C18:0) + ATP → ADP + H+ + 1,2-dioctadecanoyl-sn-glycerol 3-phosphate  (cytoplasm)
   Genes: AT03_RS02570
   MetaNetX MNXR94183

146. diacylglycerol kinase (n-C18:1) (DAGK181), EC 2.7.1.107
   1,2-Diacyl-sn-glycerol (dioctadec-11-enoyl, n-C18:1) + ATP → ADP + H+ + 1,2-dioctadec-11-enoyl-sn-glycerol 3-phosphate  (cytoplasm)
   Genes: AT03_RS02570
   MetaNetX MNXR94184

147. Glycerophosphodiester Phosphodiesterase (Glycerophosphocholine) (GPDDA1), EC 3.1.4.2, 3.1.4.46
   sn-Glycero-3-phosphocholine + H2O → Choline + Glycerol 3-phosphate + H+  (cytoplasm)
   Genes: AT03_RS20805 or AT03_RS19610
   Rhea 16064; KEGG R01030; MetaNetX MNXR100410

148. anteisoheptadecanoyl-Diacylglycerol kinase (IAHDGK), EC 2.7.1.107
   1,2-Dianteisoheptadecanoyl-sn-glycerol + ATP → ADP + H+ + 1,2-dianteisoheptadecanoyl-sn-glycerol 3-phosphate (14-methyl-hexadecanoyl, anteiso-C17)  (cytoplasm)
   Genes: AT03_RS02570
   MetaNetX MNXR28711

149. anteisopentadecanoyl-Diacylglycerol kinase (IAPDGK), EC 2.7.1.107
   1,2-Dianteisopentadecanoyl-sn-glycerol + ATP → ADP + H+ + 1,2-dianteisopentadecanoyl-sn-glycerol 3-phosphate (12-methyl-tetradecanoyl, anteiso-C15)  (cytoplasm)
   Genes: AT03_RS02570
   MetaNetX MNXR28714

150. isoheptadecanoyl-Diacylglycerol kinase (IHDGK), EC 2.7.1.107
   1,2-Diisoheptadecanoyl-sn-glycerol + ATP → ADP + H+ + 1,2-diisoheptadecanoyl-sn-glycerol 3-phosphate (15-methyl-hexadecanoyl, iso-C17)  (cytoplasm)
   Genes: AT03_RS02570
   MetaNetX MNXR28710

151. isohexadecanoyl-Diacylglycerol kinase (IHXDGK), EC 2.7.1.107
   1,2-Diisohexadecanoyl-sn-glycerol + ATP → ADP + H+ + 1,2-diisohexadecanoyl-sn-glycerol 3-phosphate (14-methyl-pentadecanoyl, iso-C16)  (cytoplasm)
   Genes: AT03_RS02570
   MetaNetX MNXR28715

152. isopentadecanoyl-Diacylglycerol kinase (IPDGK), EC 2.7.1.107
   1,2-Diisopentadecanoyl-sn-glycerol + ATP → ADP + H+ + 1,2-diisopentadecanoyl-sn-glycerol 3-phosphate (13-methyl-tetradecanoyl, iso-C15)  (cytoplasm)
   Genes: AT03_RS02570
   MetaNetX MNXR28713

153. isotetradecanoyl-Diacylglycerol kinase (ITDGK), EC 2.7.1.107
   1,2-Diisotetradecanoyl-sn-glycerol + ATP → ADP + H+ + 1,2-diisotetradecanoyl-sn-glycerol 3-phosphate (12-methyl-tridecanoyl, iso-C14)  (cytoplasm)
   Genes: AT03_RS02570
   MetaNetX MNXR28712

154. Lysophospholipase L1 (2-acylglycerophosphoethanolamine, n-C12:0) (LPLIPAL1E120), EC 3.1.1.5
   1-Acyl-sn-glycero-3-phosphoethanolamine (n-C12:0) + H2O → laurate + sn-Glycero-3-phosphoethanolamine + H+  (cytoplasm)
   Genes: AT03_RS20980
   MetaNetX MNXR94194

155. Glycerophosphodiester phosphodiesterase (Glycerophosphoethanolamine) (GPDDA2), EC 3.1.4.46
   sn-Glycero-3-phosphoethanolamine + H2O → Ethanolamine + Glycerol 3-phosphate + H+  (cytoplasm)
   Genes: AT03_RS20805 or AT03_RS19610
   MetaNetX MNXR2803

156. Lysophospholipase L1 (2-acylglycerophosphoethanolamine, n-C14:0) (LPLIPAL1E140), EC 3.1.1.5
   1-Acyl-sn-glycero-3-phosphoethanolamine (n-C14:0) + H2O → sn-Glycero-3-phosphoethanolamine + H+ + tetradecanoate (n-C14:0)  (cytoplasm)
   Genes: AT03_RS20980
   MetaNetX MNXR3277

157. Lysophospholipase L1 (2-acylglycerophosphoethanolamine, n-C14:1) (LPLIPAL1E141), EC 3.1.1.5
   1-Acyl-sn-glycero-3-phosphoethanolamine (n-C14:1) + H2O → sn-Glycero-3-phosphoethanolamine + H+ + tetradecenoate (n-C14:1)  (cytoplasm)
   Genes: AT03_RS20980
   MetaNetX MNXR94195

158. Lysophospholipase L1 (2-acylglycerophosphoethanolamine, n-C16:0) (LPLIPAL1E160), EC 3.1.1.5
   1-Acyl-sn-glycero-3-phosphoethanolamine (n-C16:0) + H2O → sn-Glycero-3-phosphoethanolamine + H+ + Hexadecanoate (n-C16:0)  (cytoplasm)
   Genes: AT03_RS20980
   MetaNetX MNXR3279

159. Lysophospholipase L1 (2-acylglycerophosphoethanolamine, n-C16:1) (LPLIPAL1E161), EC 3.1.1.5
   1-Acyl-sn-glycero-3-phosphoethanolamine (n-C16:1) + H2O → sn-Glycero-3-phosphoethanolamine + H+ + Hexadecenoate (n-C16:1)  (cytoplasm)
   Genes: AT03_RS20980
   MetaNetX MNXR94196

160. Lysophospholipase L1 (2-acylglycerophosphoethanolamine, n-C18:0) (LPLIPAL1E180), EC 3.1.1.5
   1-Acyl-sn-glycero-3-phosphoethanolamine (n-C18:0) + H2O → sn-Glycero-3-phosphoethanolamine + H+ + octadecanoate (n-C18:0)  (cytoplasm)
   Genes: AT03_RS20980
   MetaNetX MNXR80382

161. Lysophospholipase L1 (2-acylglycerophosphoethanolamine, n-C18:1) (LPLIPAL1E181), EC 3.1.1.5
   1-Acyl-sn-glycero-3-phosphoethanolamine (n-C18:1) + H2O → sn-Glycero-3-phosphoethanolamine + H+ + octadecenoate (n-C18:1)  (cytoplasm)
   Genes: AT03_RS20980
   MetaNetX MNXR80383

162. Lysophospholipase L1 (2-acylglycerophosphoglycerol, n-C12:0) (LPLIPAL1G120), EC 3.1.1.5
   1-Acyl-sn-glycero-3-phosphoglycerol (n-C12:0) + H2O → laurate + Glycerophosphoglycerol + H+  (cytoplasm)
   Genes: AT03_RS20980
   MetaNetX MNXR94197

163. Glycerophosphodiester phosphodiesterase (Glycerophosphoglycerol) (GPDDA4), EC 3.1.4.46
   Glycerophosphoglycerol + H2O → Glycerol 3-phosphate + Glycerol + H+  (cytoplasm)
   Genes: AT03_RS20805 or AT03_RS19610
   MetaNetX MNXR69183

164. Lysophospholipase L1 (2-acylglycerophosphoglycerol, n-C14:0) (LPLIPAL1G140), EC 3.1.1.5
   1-Acyl-sn-glycero-3-phosphoglycerol (n-C14:0) + H2O → Glycerophosphoglycerol + H+ + tetradecanoate (n-C14:0)  (cytoplasm)
   Genes: AT03_RS20980
   MetaNetX MNXR94198

165. Lysophospholipase L1 (2-acylglycerophosphoglycerol, n-C14:1) (LPLIPAL1G141), EC 3.1.1.5
   1-Acyl-sn-glycero-3-phosphoglycerol (n-C14:1) + H2O → Glycerophosphoglycerol + H+ + tetradecenoate (n-C14:1)  (cytoplasm)
   Genes: AT03_RS20980
   MetaNetX MNXR94199

166. Lysophospholipase L1 (2-acylglycerophosphoglycerol, n-C16:0) (LPLIPAL1G160), EC 3.1.1.5
   1-Acyl-sn-glycero-3-phosphoglycerol (n-C16:0) + H2O → Glycerophosphoglycerol + H+ + Hexadecanoate (n-C16:0)  (cytoplasm)
   Genes: AT03_RS20980
   MetaNetX MNXR94200

167. Lysophospholipase L1 (2-acylglycerophosphoglycerol, n-C16:1) (LPLIPAL1G161), EC 3.1.1.5
   1-Acyl-sn-glycero-3-phosphoglycerol (n-C16:1) + H2O → Glycerophosphoglycerol + H+ + Hexadecenoate (n-C16:1)  (cytoplasm)
   Genes: AT03_RS20980
   MetaNetX MNXR94201

168. Lysophospholipase L1 (2-acylglycerophosphoglycerol, n-C18:0) (LPLIPAL1G180), EC 3.1.1.5
   1-Acyl-sn-glycero-3-phosphoglycerol (n-C18:0) + H2O → Glycerophosphoglycerol + H+ + octadecanoate (n-C18:0)  (cytoplasm)
   Genes: AT03_RS20980
   MetaNetX MNXR94202

169. Lysophospholipase L1 (2-acylglycerophosphoglycerol, n-C18:1) (LPLIPAL1G181), EC 3.1.1.5
   1-Acyl-sn-glycero-3-phosphoglycerol (n-C18:1) + H2O → Glycerophosphoglycerol + H+ + octadecenoate (n-C18:1)  (cytoplasm)
   Genes: AT03_RS20980
   MetaNetX MNXR69346

170. Lysophospholipase L2 (2-acylglycerophosphotidate, n-C12:0) (LPLIPAL2A120), EC 3.1.1.5
   2-dodecanoyl-sn-glycerol 3-phosphate + H2O → laurate + Glycerol 3-phosphate + 2 H+  (cytoplasm)
   Genes: AT03_RS20980
   MetaNetX MNXR69347

171. Lysophospholipase L2 (2-acylglycerophosphotidate, n-C14:0) (LPLIPAL2A140), EC 3.1.1.5
   2-tetradecanoyl-sn-glycerol 3-phosphate + H2O → Glycerol 3-phosphate + 2 H+ + tetradecanoate (n-C14:0)  (cytoplasm)
   Genes: AT03_RS20980
   MetaNetX MNXR69348

172. Lysophospholipase L2 (2-acylglycerophosphotidate, n-C14:1) (LPLIPAL2A141), EC 3.1.1.5
   2-tetradec-7-enoyl-sn-glycerol 3-phosphate + H2O → Glycerol 3-phosphate + 2 H+ + tetradecenoate (n-C14:1)  (cytoplasm)
   Genes: AT03_RS20980
   MetaNetX MNXR69349

173. Lysophospholipase L2 (2-acylglycerophosphotidate, n-C16:0) (LPLIPAL2A160), EC 3.1.1.5
   2-hexadecanoyl-sn-glycerol 3-phosphate + H2O → Glycerol 3-phosphate + 2 H+ + Hexadecanoate (n-C16:0)  (cytoplasm)
   Genes: AT03_RS20980
   MetaNetX MNXR83224

174. Lysophospholipase L2 (2-acylglycerophosphotidate, n-C16:1) (LPLIPAL2A161), EC 3.1.1.5
   2-hexadec-9-enoyl-sn-glycerol 3-phosphate + H2O → Glycerol 3-phosphate + 2 H+ + Hexadecenoate (n-C16:1)  (cytoplasm)
   Genes: AT03_RS20980
   MetaNetX MNXR80385

175. Lysophospholipase L2 (2-acylglycerophosphotidate, n-C18:0) (LPLIPAL2A180), EC 3.1.1.5
   2-octadecanoyl-sn-glycerol 3-phosphate + H2O → Glycerol 3-phosphate + 2 H+ + octadecanoate (n-C18:0)  (cytoplasm)
   Genes: AT03_RS20980
   MetaNetX MNXR83225

176. Lysophospholipase L2 (2-acylglycerophosphotidate, n-C18:1) (LPLIPAL2A181), EC 3.1.1.5
   2-octadec-11-enoyl-sn-glycerol 3-phosphate + H2O → Glycerol 3-phosphate + 2 H+ + octadecenoate (n-C18:1)  (cytoplasm)
   Genes: AT03_RS20980
   MetaNetX MNXR69352

177. Lysophospholipase L2 (2-acylglycerophosphoethanolamine, n-C12:0) (LPLIPAL2E120), EC 3.1.1.5
   2-Acyl-sn-glycero-3-phosphoethanolamine (n-C12:0) + H2O → laurate + sn-Glycero-3-phosphoethanolamine + H+  (cytoplasm)
   Genes: AT03_RS20980
   MetaNetX MNXR94217

178. Lysophospholipase L2 (2-acylglycerophosphoethanolamine, n-C14:0) (LPLIPAL2E140), EC 3.1.1.5
   2-Acyl-sn-glycero-3-phosphoethanolamine (n-C14:0) + H2O → sn-Glycero-3-phosphoethanolamine + H+ + tetradecanoate (n-C14:0)  (cytoplasm)
   Genes: AT03_RS20980
   MetaNetX MNXR3312

179. Lysophospholipase L2 (2-acylglycerophosphoethanolamine, n-C14:1) (LPLIPAL2E141), EC 3.1.1.5
   2-Acyl-sn-glycero-3-phosphoethanolamine (n-C14:1) + H2O → sn-Glycero-3-phosphoethanolamine + H+ + tetradecenoate (n-C14:1)  (cytoplasm)
   Genes: AT03_RS20980
   MetaNetX MNXR94218

180. Lysophospholipase L2 (2-acylglycerophosphoethanolamine, n-C16:0) (LPLIPAL2E160), EC 3.1.1.5
   2-Acyl-sn-glycero-3-phosphoethanolamine (n-C16:0) + H2O → sn-Glycero-3-phosphoethanolamine + H+ + Hexadecanoate (n-C16:0)  (cytoplasm)
   Genes: AT03_RS20980
   MetaNetX MNXR69370

181. Lysophospholipase L2 (2-acylglycerophosphoethanolamine, n-C16:1) (LPLIPAL2E161), EC 3.1.1.5
   2-Acyl-sn-glycero-3-phosphoethanolamine (n-C16:1) + H2O → sn-Glycero-3-phosphoethanolamine + H+ + Hexadecenoate (n-C16:1)  (cytoplasm)
   Genes: AT03_RS20980
   MetaNetX MNXR94219

182. Lysophospholipase L2 (2-acylglycerophosphoethanolamine, n-C18:0) (LPLIPAL2E180), EC 3.1.1.5
   2-Acyl-sn-glycero-3-phosphoethanolamine (n-C18:0) + H2O → sn-Glycero-3-phosphoethanolamine + H+ + octadecanoate (n-C18:0)  (cytoplasm)
   Genes: AT03_RS20980
   MetaNetX MNXR69371

183. Lysophospholipase L2 (2-acylglycerophosphoethanolamine, n-C18:1) (LPLIPAL2E181), EC 3.1.1.5
   2-Acyl-sn-glycero-3-phosphoethanolamine (n-C18:1) + H2O → sn-Glycero-3-phosphoethanolamine + H+ + octadecenoate (n-C18:1)  (cytoplasm)
   Genes: AT03_RS20980
   MetaNetX MNXR94220

184. Lysophospholipase L2 (2-acylglycerophosphoglycerol, n-C12:0) (LPLIPAL2G120), EC 3.1.1.5
   2-Acyl-sn-glycero-3-phosphoglycerol (n-C12:0) + H2O → laurate + Glycerophosphoglycerol + H+  (cytoplasm)
   Genes: AT03_RS20980
   MetaNetX MNXR94221

185. Lysophospholipase L2 (2-acylglycerophosphoglycerol, n-C14:0) (LPLIPAL2G140), EC 3.1.1.5
   2-Acyl-sn-glycero-3-phosphoglycerol (n-C14:0) + H2O → Glycerophosphoglycerol + H+ + tetradecanoate (n-C14:0)  (cytoplasm)
   Genes: AT03_RS20980
   MetaNetX MNXR94222

186. Lysophospholipase L2 (2-acylglycerophosphoglycerol, n-C14:1) (LPLIPAL2G141), EC 3.1.1.5
   2-Acyl-sn-glycero-3-phosphoglycerol (n-C14:1) + H2O → Glycerophosphoglycerol + H+ + tetradecenoate (n-C14:1)  (cytoplasm)
   Genes: AT03_RS20980
   MetaNetX MNXR94223

187. Lysophospholipase L2 (2-acylglycerophosphoglycerol, n-C16:0) (LPLIPAL2G160), EC 3.1.1.5
   2-Acyl-sn-glycero-3-phosphoglycerol (n-C16:0) + H2O → Glycerophosphoglycerol + H+ + Hexadecanoate (n-C16:0)  (cytoplasm)
   Genes: AT03_RS20980
   MetaNetX MNXR94224

188. Lysophospholipase L2 (2-acylglycerophosphoglycerol, n-C16:1) (LPLIPAL2G161), EC 3.1.1.5
   2-Acyl-sn-glycero-3-phosphoglycerol (n-C16:1) + H2O → Glycerophosphoglycerol + H+ + Hexadecenoate (n-C16:1)  (cytoplasm)
   Genes: AT03_RS20980
   MetaNetX MNXR94225

189. Lysophospholipase L2 (2-acylglycerophosphoglycerol, n-C18:0) (LPLIPAL2G180), EC 3.1.1.5
   2-Acyl-sn-glycero-3-phosphoglycerol (n-C18:0) + H2O → Glycerophosphoglycerol + H+ + octadecanoate (n-C18:0)  (cytoplasm)
   Genes: AT03_RS20980
   MetaNetX MNXR94226

190. Lysophospholipase L2 (2-acylglycerophosphoglycerol, n-C18:1) (LPLIPAL2G181), EC 3.1.1.5
   2-Acyl-sn-glycero-3-phosphoglycerol (n-C18:1) + H2O → Glycerophosphoglycerol + H+ + octadecenoate (n-C18:1)  (cytoplasm)
   Genes: AT03_RS20980
   MetaNetX MNXR94227